One subsystem of AGORA2 Streptococcus pneumoniae GA13430, a genome-scale metabolic model of Streptococcus pneumoniae GA13430, version 2.01: 92 reactions and 3 genes.

1. 10-methyl-undecanoyl-ACPmalonyl-[acyl-carrier-protein] C-acyltransferase (decarboxylating), EC 2.3.1.41
   10-methyl-undecanoyl-ACP + H+ + Malonyl-[acyl-carrier protein] → 12-methyl-3-oxo-tridecanoyl-ACP + acyl carrier protein + CO2  (cytosol)
   Genes: CN23_RS05050 and CN23_RS05025
   MetaNetX MNXR47572

2. 12-methyl-3-oxo-tridecanoyl-ACPNADP+ oxidoreductase, EC 1.1.1.100
   12-methyl-3-oxo-tridecanoyl-ACP + H+ + NADPH ⇌ 12-methyl-3-hydroxy-tridecanoyl-ACP + NADP+  (cytosol)
   Genes: CN23_RS05045
   MetaNetX MNXR27700

3. 12-methyl-tridecanoyl-ACPmalonyl-[acyl-carrier-protein] C-acyltransferase (decarboxylating), EC 2.3.1.41
   12-methyl-tridecanoyl-ACP + H+ + Malonyl-[acyl-carrier protein] → 14-methyl-3-oxo-pentadecanoyl-ACP + acyl carrier protein + CO2  (cytosol)
   Genes: CN23_RS05025 and CN23_RS05050
   MetaNetX MNXR47573

4. 14-methyl-3-oxo-pentadecanoyl-ACPNADP+ oxidoreductase, EC 1.1.1.100
   14-methyl-3-oxo-pentadecanoyl-ACP + H+ + NADPH ⇌ 14-methyl-3-hydroxy-pentadecanoyl-ACP + NADP+  (cytosol)
   Genes: CN23_RS05045
   MetaNetX MNXR27704

5. 2-methylpropionyl-ACPmalonyl-[acyl-carrier-protein] C-acyltransferase (decarboxylating), EC 2.3.1.41
   2-methylpropionyl-ACP,isobutyryl-ACP + H+ + Malonyl-[acyl-carrier protein] → 4-methyl-3-oxo-pentanoyl-ACP + acyl carrier protein + CO2  (cytosol)
   Genes: CN23_RS05025 and CN23_RS05050
   MetaNetX MNXR47568

6. 4-methyl-3-oxo-pentanoyl-ACPNADP+ oxidoreductase, EC 1.1.1.100
   4-methyl-3-oxo-pentanoyl-ACP + H+ + NADPH ⇌ 4-methyl-3-hydroxy-pentanoyl-ACP + NADP+  (cytosol)
   Genes: CN23_RS05045
   MetaNetX MNXR27684

7. 3-methylbutanoyl-ACPmalonyl-[acyl-carrier-protein] C-acyltransferase (decarboxylating), EC 2.3.1.41
   3-methylbutanoyl-ACP,isovaleryl-ACP + H+ + Malonyl-[acyl-carrier protein] → 5-methyl-3-oxo-hexanoyl-ACP + acyl carrier protein + CO2  (cytosol)
   Genes: CN23_RS05050 and CN23_RS05025
   MetaNetX MNXR47561

8. 5-methyl-3-oxo-hexanoyl-ACPNADP+ oxidoreductase, EC 1.1.1.100
   5-methyl-3-oxo-hexanoyl-ACP + H+ + NADPH ⇌ 5-methyl-3-hydroxy-hexanoyl-ACP + NADP+  (cytosol)
   Genes: CN23_RS05045
   MetaNetX MNXR27659

9. 5-methyl-3-hydroxy-hexanoyl-ACP hydro-lyase, EC 4.2.1.59
   5-methyl-3-hydroxy-hexanoyl-ACP → 5-methyl-trans-hex-2-enoyl-ACP + H2O  (cytosol)
   MetaNetX MNXR27660

10. 5mthex2eACP[c][e]:nad[c]P+ oxidoreductase (A-specific), EC 1.3.1.10
   5-methyl-trans-hex-2-enoyl-ACP + H+ + NADPH → 5-methyl-hexanoyl-ACP + NADP+  (cytosol)
   MetaNetX MNXR27661

11. 5-methyl-hexanoyl-ACPmalonyl-[acyl-carrier-protein] C-acyltransferase (decarboxylating), EC 2.3.1.41
   5-methyl-hexanoyl-ACP + H+ + Malonyl-[acyl-carrier protein] → 7-methyl-3-oxo-octanoyl-ACP + acyl carrier protein + CO2  (cytosol)
   Genes: CN23_RS05050 and CN23_RS05025
   MetaNetX MNXR47562

12. 7-methyl-3-oxo-octanoyl-ACPNADP+ oxidoreductase, EC 1.1.1.100
   7-methyl-3-oxo-octanoyl-ACP + H+ + NADPH ⇌ 7-methyl-3-hydroxy-octanoyl-ACP + NADP+  (cytosol)
   Genes: CN23_RS05045
   MetaNetX MNXR27663

13. 7-methyl-3-hydroxy-octanoyl-ACP hydro-lyase, EC 4.2.1.59
   7-methyl-3-hydroxy-octanoyl-ACP → 7-methyl-trans-oct-2-enoyl-ACP + H2O  (cytosol)
   MetaNetX MNXR27664

14. 7mtoct2eACP[c][e]:nad[c]P+ oxidoreductase (A-specific), EC 1.3.1.10
   7-methyl-trans-oct-2-enoyl-ACP + H+ + NADPH → 7-methyl-octanoyl-ACP + NADP+  (cytosol)
   MetaNetX MNXR27665

15. 7-methyl-octanoyl-ACPmalonyl-[acyl-carrier-protein] C-acyltransferase (decarboxylating), EC 2.3.1.41
   7-methyl-octanoyl-ACP + H+ + Malonyl-[acyl-carrier protein] → 9-methyl-3-oxo-decanoyl-ACP + acyl carrier protein + CO2  (cytosol)
   Genes: CN23_RS05050 and CN23_RS05025
   MetaNetX MNXR47563

16. 9-methyl-3-oxo-decanoyl-ACPNADP+ oxidoreductase, EC 1.1.1.100
   9-methyl-3-oxo-decanoyl-ACP + H+ + NADPH ⇌ 9-methyl-3-hydroxy-decanoyl-ACP + NADP+  (cytosol)
   Genes: CN23_RS05045
   MetaNetX MNXR27667

17. 9-methyl-3-hydroxy-decanoyl-ACP hydro-lyase, EC 4.2.1.59
   9-methyl-3-hydroxy-decanoyl-ACP → 9-methyl-trans-dec-2-enoyl-ACP + H2O  (cytosol)
   MetaNetX MNXR27668

18. 9-methyl-trans-dec-2-enoyl-ACPNAD+ oxidoreductase (A-specific), EC 1.3.1.9
   9-methyl-trans-dec-2-enoyl-ACP + H+ + NADH → 9-methyl-decanoyl-ACP + NAD+  (cytosol)
   MetaNetX MNXR27715

19. 9-methyl-decanoyl-ACPmalonyl-[acyl-carrier-protein] C-acyltransferase (decarboxylating), EC 2.3.1.41
   9-methyl-decanoyl-ACP + H+ + Malonyl-[acyl-carrier protein] → 11-methyl-3-oxo-dodecanoyl-ACP + acyl carrier protein + CO2  (cytosol)
   Genes: CN23_RS05050 and CN23_RS05025
   MetaNetX MNXR47564

20. 11-methyl-3-oxo-dodecanoyl-ACPNADP+ oxidoreductase, EC 1.1.1.100
   11-methyl-3-oxo-dodecanoyl-ACP + H+ + NADPH ⇌ 11-methyl-3-hydroxy-dodecanoyl-ACP + NADP+  (cytosol)
   Genes: CN23_RS05045
   MetaNetX MNXR27671

21. 11-methyl-3-hydroxy-dodecanoyl-ACP hydro-lyase, EC 4.2.1.59
   11-methyl-3-hydroxy-dodecanoyl-ACP → 11-methyl-trans-dodec-2-enoyl-ACP + H2O  (cytosol)
   MetaNetX MNXR27672

22. 11-methyl-trans-dodec-2-enoyl-ACPNAD+ oxidoreductase (A-specific), EC 1.3.1.9
   11-methyl-trans-dodec-2-enoyl-ACP + H+ + NADH → 11-methyl-dodecanoyl-ACP + NAD+  (cytosol)
   MetaNetX MNXR27716

23. 11-methyl-dodecanoyl-ACPmalonyl-[acyl-carrier-protein] C-acyltransferase (decarboxylating), EC 2.3.1.41
   11-methyl-dodecanoyl-ACP + H+ + Malonyl-[acyl-carrier protein] → 13-methyl-3-oxo-tetra-decanoyl-ACP + acyl carrier protein + CO2  (cytosol)
   Genes: CN23_RS05025 and CN23_RS05050
   MetaNetX MNXR47565

24. 13-methyl-3-oxo-tetra-decanoyl-ACPNADP+ oxidoreductase, EC 1.1.1.100
   13-methyl-3-oxo-tetra-decanoyl-ACP + H+ + NADPH ⇌ 13-methyl-3-hydroxy-tetra-decanoyl-ACP + NADP+  (cytosol)
   Genes: CN23_RS05045
   MetaNetX MNXR27675

25. 13-methyl-3-hydroxy-tetra-decanoyl-ACP hydro-lyase, EC 4.2.1.59
   13-methyl-3-hydroxy-tetra-decanoyl-ACP → 13-methyl-trans-tetra-dec-2-enoyl-ACP + H2O  (cytosol)
   MetaNetX MNXR27676

26. 13-methyl-trans-tetra-dec-2-enoyl-ACPNAD+ oxidoreductase (A-specific), EC 1.3.1.9
   13-methyl-trans-tetra-dec-2-enoyl-ACP + H+ + NADH → 13-methyl-tetra-decanoyl-ACP + NAD+  (cytosol)
   MetaNetX MNXR27717

27. 13-methyl-tetra-decanoyl-ACPmalonyl-[acyl-carrier-protein] C-acyltransferase (decarboxylating), EC 2.3.1.41
   13-methyl-tetra-decanoyl-ACP + H+ + Malonyl-[acyl-carrier protein] → 15-methyl-3-oxo-hexa-decanoyl-ACP + acyl carrier protein + CO2  (cytosol)
   Genes: CN23_RS05025 and CN23_RS05050
   MetaNetX MNXR47566

28. 15-methyl-3-oxo-hexa-decanoyl-ACPNADP+ oxidoreductase, EC 1.1.1.100
   15-methyl-3-oxo-hexa-decanoyl-ACP + H+ + NADPH ⇌ 15-methyl-3-hydroxy-hexa-decanoyl-ACP + NADP+  (cytosol)
   Genes: CN23_RS05045
   MetaNetX MNXR27679

29. 15-methyl-3-hydroxy-hexa-decanoyl-ACP hydro-lyase, EC 4.2.1.59
   15-methyl-3-hydroxy-hexa-decanoyl-ACP → 15-methyl-trans-hexa-dec-2-enoyl-ACP + H2O  (cytosol)
   MetaNetX MNXR27680

30. 15mtpalm2eACP[c][e]:nad[c]P+ oxidoreductase (A-specific), EC 1.3.1.10
   15-methyl-trans-hexa-dec-2-enoyl-ACP + H+ + NADPH → 15-methyl-hexa-decanoyl-ACP + NADP+  (cytosol)
   MetaNetX MNXR27681

31. 4-methyl-3-oxo-hexanoyl-ACPmalonyl-[acyl-carrier-protein] C-acyltransferase (decarboxylating), EC 2.3.1.41
   2-methylbutanoyl-ACP,2-methylbutyryl-ACP + H+ + Malonyl-[acyl-carrier protein] → 4-methyl-3-oxo-hexanoyl-ACP + acyl carrier protein + CO2  (cytosol)
   Genes: CN23_RS05025 and CN23_RS05050
   MetaNetX MNXR47554

32. 4-methyl-3-oxo-hexanoyl-ACPNADP+ oxidoreductase, EC 1.1.1.100
   4-methyl-3-oxo-hexanoyl-ACP + H+ + NADPH ⇌ 4-methyl-3-hydroxy-hexanoyl-ACP + NADP+  (cytosol)
   Genes: CN23_RS05045
   MetaNetX MNXR27634

33. 4-methyl-3-hydroxy-hexanoyl-ACP hydro-lyase, EC 4.2.1.59
   4-methyl-3-hydroxy-hexanoyl-ACP → 4-methyl-trans-hex-2-enoyl-ACP + H2O  (cytosol)
   MetaNetX MNXR27635

34. 4mthex2eACP[c][e]:nad[c]P+ oxidoreductase (A-specific), EC 1.3.1.10
   4-methyl-trans-hex-2-enoyl-ACP + H+ + NADPH → 4-methyl-hexanoyl-ACP + NADP+  (cytosol)
   MetaNetX MNXR27636

35. 4-methyl-hexanoyl-ACPmalonyl-[acyl-carrier-protein] C-acyltransferase (decarboxylating), EC 2.3.1.41
   4-methyl-hexanoyl-ACP + H+ + Malonyl-[acyl-carrier protein] → 6-methyl-3-oxo-octanoyl-ACP + acyl carrier protein + CO2  (cytosol)
   Genes: CN23_RS05050 and CN23_RS05025
   MetaNetX MNXR47555

36. 6-methyl-3-oxo-octanoyl-ACPNADP+ oxidoreductase, EC 1.1.1.100
   6-methyl-3-oxo-octanoyl-ACP + H+ + NADPH ⇌ 6-methyl-3-hydroxy-octanoyl-ACP + NADP+  (cytosol)
   Genes: CN23_RS05045
   MetaNetX MNXR27638

37. 6-methyl-3-hydroxy-octanoyl-ACP hydro-lyase, EC 4.2.1.59
   6-methyl-3-hydroxy-octanoyl-ACP → 6-methyl-trans-oct-2-enoyl-ACP + H2O  (cytosol)
   MetaNetX MNXR27639

38. 6-methyl-trans-oct-2-enoyl-ACPNAD+ oxidoreductase (A-specific), EC 1.3.1.9
   6-methyl-trans-oct-2-enoyl-ACP + H+ + NADH → 6-methyl-octanoyl-ACP + NAD+  (cytosol)
   MetaNetX MNXR27708

39. 6-methyl-octanoyl-ACPmalonyl-[acyl-carrier-protein] C-acyltransferase (decarboxylating), EC 2.3.1.41
   6-methyl-octanoyl-ACP + H+ + Malonyl-[acyl-carrier protein] → 8-methyl-3-oxo-decanoyl-ACP + acyl carrier protein + CO2  (cytosol)
   Genes: CN23_RS05025 and CN23_RS05050
   MetaNetX MNXR47556

40. 8-methyl-3-oxo-decanoyl-ACPNADP+ oxidoreductase, EC 1.1.1.100
   8-methyl-3-oxo-decanoyl-ACP + H+ + NADPH ⇌ 8-methyl-3-hydroxy-decanoyl-ACP + NADP+  (cytosol)
   Genes: CN23_RS05045
   MetaNetX MNXR27642

41. 8-methyl-3-hydroxy-decanoyl-ACP hydro-lyase, EC 4.2.1.59
   8-methyl-3-hydroxy-decanoyl-ACP → 8-methyl-trans-dec-2-enoyl-ACP + H2O  (cytosol)
   MetaNetX MNXR27643

42. 8-methyl-trans-dec-2-enoyl-ACPNAD+ oxidoreductase (A-specific), EC 1.3.1.9
   8-methyl-trans-dec-2-enoyl-ACP + H+ + NADH → 8-methyl-decanoyl-ACP + NAD+  (cytosol)
   MetaNetX MNXR27709

43. 8-methyl-decanoyl-ACPmalonyl-[acyl-carrier-protein] C-acyltransferase (decarboxylating), EC 2.3.1.41
   8-methyl-decanoyl-ACP + H+ + Malonyl-[acyl-carrier protein] → 10-methyl-3-oxo-dodecanoyl-ACP + acyl carrier protein + CO2  (cytosol)
   Genes: CN23_RS05025 and CN23_RS05050
   MetaNetX MNXR47557

44. 10-methyl-3-oxo-dodecanoyl-ACPNADP+ oxidoreductase, EC 1.1.1.100
   10-methyl-3-oxo-dodecanoyl-ACP + H+ + NADPH ⇌ 10-methyl-3-hydroxy-dodecanoyl-ACP + NADP+  (cytosol)
   Genes: CN23_RS05045
   MetaNetX MNXR27646

45. 10-methyl-3-hydroxy-dodecanoyl-ACP hydro-lyase, EC 4.2.1.59
   10-methyl-3-hydroxy-dodecanoyl-ACP → 10-methyl-trans-dodec-2-enoyl-ACP + H2O  (cytosol)
   MetaNetX MNXR27647

46. 10mtddec2eACP[c][e]:nad[c]P+ oxidoreductase (A-specific), EC 1.3.1.10
   10-methyl-trans-dodec-2-enoyl-ACP + H+ + NADPH → 10-methyl-dodecanoyl-ACP + NADP+  (cytosol)
   MetaNetX MNXR27648

47. 10-methyl-dodecanoyl-ACPmalonyl-[acyl-carrier-protein] C-acyltransferase (decarboxylating), EC 2.3.1.41
   10-methyl-dodecanoyl-ACP + H+ + Malonyl-[acyl-carrier protein] → 12-methyl-3-oxo-tetra-decanoyl-ACP + acyl carrier protein + CO2  (cytosol)
   Genes: CN23_RS05025 and CN23_RS05050
   MetaNetX MNXR47558

48. 12-methyl-3-oxo-tetra-decanoyl-ACPNADP+ oxidoreductase, EC 1.1.1.100
   12-methyl-3-oxo-tetra-decanoyl-ACP + H+ + NADPH ⇌ 12-methyl-3-hydroxy-tetra-decanoyl-ACP + NADP+  (cytosol)
   Genes: CN23_RS05045
   MetaNetX MNXR27650

49. 12-methyl-3-hydroxy-tetra-decanoyl-ACP hydro-lyase, EC 4.2.1.59
   12-methyl-3-hydroxy-tetra-decanoyl-ACP → 12-methyl-trans-tetra-dec-2-enoyl-ACP + H2O  (cytosol)
   MetaNetX MNXR27651

50. 12-methyl-trans-tetra-dec-2-enoyl-ACPNAD+ oxidoreductase (A-specific), EC 1.3.1.9
   12-methyl-trans-tetra-dec-2-enoyl-ACP + H+ + NADH → 12-methyl-tetra-decanoyl-ACP + NAD+  (cytosol)
   MetaNetX MNXR27711

51. 12-methyl-tetra-decanoyl-ACPmalonyl-[acyl-carrier-protein] C-acyltransferase (decarboxylating), EC 2.3.1.41
   12-methyl-tetra-decanoyl-ACP + H+ + Malonyl-[acyl-carrier protein] → 14-methyl-3-oxo-hexa-decanoyl-ACP + acyl carrier protein + CO2  (cytosol)
   Genes: CN23_RS05025 and CN23_RS05050
   MetaNetX MNXR47559

52. 14-methyl-3-oxo-hexa-decanoyl-ACPNADP+ oxidoreductase, EC 1.1.1.100
   14-methyl-3-oxo-hexa-decanoyl-ACP + H+ + NADPH ⇌ 14-methyl-3-hydroxy-hexa-decanoyl-ACP + NADP+  (cytosol)
   Genes: CN23_RS05045
   MetaNetX MNXR27654

53. 14-methyl-3-hydroxy-hexa-decanoyl-ACP hydro-lyase, EC 4.2.1.59
   14-methyl-3-hydroxy-hexa-decanoyl-ACP → 14-methyl-trans-hexa-dec-2-enoyl-ACP + H2O  (cytosol)
   MetaNetX MNXR27655

54. 14mtpalm2eACP[c][e]:nad[c]P+ oxidoreductase (A-specific), EC 1.3.1.10
   14-methyl-trans-hexa-dec-2-enoyl-ACP + H+ + NADPH → 14-methyl-hexa-decanoyl-ACP + NADP+  (cytosol)
   MetaNetX MNXR27656

55. 4-methyl-pentanoyl-ACPmalonyl-[acyl-carrier-protein] C-acyltransferase (decarboxylating), EC 2.3.1.41
   4-methyl-pentanoyl-ACP + H+ + Malonyl-[acyl-carrier protein] → 6-methyl-3-oxo-heptanoyl-ACP + acyl carrier protein + CO2  (cytosol)
   Genes: CN23_RS05025 and CN23_RS05050
   MetaNetX MNXR47569

56. 6-methyl-3-oxo-heptanoyl-ACPNADP+ oxidoreductase, EC 1.1.1.100
   6-methyl-3-oxo-heptanoyl-ACP + H+ + NADPH ⇌ 6-methyl-3-hydroxy-heptanoyl-ACP + NADP+  (cytosol)
   Genes: CN23_RS05045
   MetaNetX MNXR27688

57. 6-methyl-heptanoyl-ACPmalonyl-[acyl-carrier-protein] C-acyltransferase (decarboxylating), EC 2.3.1.41
   6-methyl-heptanoyl-ACP + H+ + Malonyl-[acyl-carrier protein] → 8-methyl-3-oxo-nonanoyl-ACP + acyl carrier protein + CO2  (cytosol)
   Genes: CN23_RS05050 and CN23_RS05025
   MetaNetX MNXR47570

58. 8-methyl-3-oxo-nonanoyl-ACPNADP+ oxidoreductase, EC 1.1.1.100
   8-methyl-3-oxo-nonanoyl-ACP + H+ + NADPH ⇌ 8-methyl-3-hydroxy-nonanoyl-ACP + NADP+  (cytosol)
   Genes: CN23_RS05045
   MetaNetX MNXR27692

59. 8-methyl-nonanoyl-ACPmalonyl-[acyl-carrier-protein] C-acyltransferase (decarboxylating), EC 2.3.1.41
   8-methyl-nonanoyl-ACP + H+ + Malonyl-[acyl-carrier protein] → 10-methyl-3-oxo-undecanoyl-ACP + acyl carrier protein + CO2  (cytosol)
   Genes: CN23_RS05025 and CN23_RS05050
   MetaNetX MNXR47571

60. 10-methyl-3-oxo-undecanoyl-ACPNADP+ oxidoreductase, EC 1.1.1.100
   10-methyl-3-oxo-undecanoyl-ACP + H+ + NADPH ⇌ 10-methyl-3-hydroxy-undecanoyl-ACP + NADP+  (cytosol)
   Genes: CN23_RS05045
   MetaNetX MNXR27696

61. beta-ketoacyl-ACP synthase, EC 2.3.1.41
   Acetyl-ACP + H+ + Malonyl-[acyl-carrier protein] → acyl carrier protein + Acetoacetyl-ACP + CO2  (cytosol)
   Genes: CN23_RS05050 and CN23_RS05025
   MetaNetX MNXR83172

62. 3-oxoacyl-[acyl-carrier-protein] reductase (n-C4:0), EC 1.1.1.100
   Acetoacetyl-ACP + H+ + NADPH ⇌ (3R)-3-Hydroxyacyl-[acyl-carrier protein] + NADP+  (cytosol)
   Genes: CN23_RS05045
   MetaNetX MNXR74285

63. 3-hydroxyacyl-[acyl-carrier-protein] dehydratase (n-C4:0), EC 4.2.1.59
   (3R)-3-Hydroxyacyl-[acyl-carrier protein] → But-2-enoyl-[acyl-carrier protein] + H2O  (cytosol)
   MetaNetX MNXR71008

64. enoyl-[acyl-carrier-protein] reductase (NADH) (n-C4:0), EC 1.3.1.9
   But-2-enoyl-[acyl-carrier protein] + H+ + NADH → Butyryl-ACP (n-C4:0ACP) + NAD+  (cytosol)

65. 3-oxoacyl-[acyl-carrier-protein] synthase (n-C6:0), EC 2.3.1.41
   Butyryl-ACP (n-C4:0ACP) + H+ + Malonyl-[acyl-carrier protein] → 3-Oxohexanoyl-[acyl-carrier protein] + acyl carrier protein + CO2  (cytosol)
   Genes: CN23_RS05025 and CN23_RS05050
   MetaNetX MNXR81385

66. 3-oxoacyl-[acyl-carrier-protein] reductase (n-C6:0), EC 1.1.1.100
   3-Oxohexanoyl-[acyl-carrier protein] + H+ + NADPH ⇌ (R)-3-Hydroxyhexanoyl-[acyl-carrier protein] + NADP+  (cytosol)
   Genes: CN23_RS05045
   MetaNetX MNXR68190

67. 3-hydroxyacyl-[acyl-carrier-protein] dehydratase (n-C6:0), EC 4.2.1.59
   (R)-3-Hydroxyhexanoyl-[acyl-carrier protein] → H2O + trans-Hex-2-enoyl-[acyl-carrier protein]  (cytosol)
   MetaNetX MNXR68177

68. enoyl-[acyl-carrier-protein] reductase (NADH) (n-C6:0), EC 1.3.1.9
   H+ + NADH + trans-Hex-2-enoyl-[acyl-carrier protein] → Hexanoyl-ACP (n-C6:0ACP) + NAD+  (cytosol)
   MetaNetX MNXR68780

69. 3-oxoacyl-[acyl-carrier-protein] synthase (n-C8:0), EC 2.3.1.41
   H+ + Hexanoyl-ACP (n-C6:0ACP) + Malonyl-[acyl-carrier protein] → 3-Oxooctanoyl-[acyl-carrier protein] + acyl carrier protein + CO2  (cytosol)
   Genes: CN23_RS05050 and CN23_RS05025
   MetaNetX MNXR81386

70. 3-oxoacyl-[acyl-carrier-protein] reductase (n-C8:0), EC 1.1.1.100
   3-Oxooctanoyl-[acyl-carrier protein] + H+ + NADPH ⇌ (R)-3-Hydroxyoctanoyl-[acyl-carrier protein] + NADP+  (cytosol)
   Genes: CN23_RS05045
   MetaNetX MNXR68191

71. 3-hydroxyacyl-[acyl-carrier-protein] dehydratase (n-C8:0), EC 4.2.1.59
   (R)-3-Hydroxyoctanoyl-[acyl-carrier protein] → H2O + trans-Oct-2-enoyl-[acyl-carrier protein]  (cytosol)
   MetaNetX MNXR68178

72. enoyl-[acyl-carrier-protein] reductase (NADH) (n-C8:0), EC 1.3.1.9
   H+ + NADH + trans-Oct-2-enoyl-[acyl-carrier protein] → NAD+ + Octanoyl-ACP (n-C8:0ACP)  (cytosol)
   MetaNetX MNXR68782

73. 3-oxoacyl-[acyl-carrier-protein] synthase (n-C10:0), EC 2.3.1.41
   H+ + Malonyl-[acyl-carrier protein] + Octanoyl-ACP (n-C8:0ACP) → 3-Oxodecanoyl-[acyl-carrier protein] + acyl carrier protein + CO2  (cytosol)
   Genes: CN23_RS05025 and CN23_RS05050
   MetaNetX MNXR81380

74. 3-oxoacyl-[acyl-carrier-protein] reductase (n-C10:0), EC 1.1.1.100
   3-Oxodecanoyl-[acyl-carrier protein] + H+ + NADPH ⇌ (R)-3-Hydroxydecanoyl-[acyl-carrier protein] + NADP+  (cytosol)
   Genes: CN23_RS05045
   MetaNetX MNXR68183

75. 3-hydroxyacyl-[acyl-carrier-protein] dehydratase (n-C10:0), EC 4.2.1.59
   (R)-3-Hydroxydecanoyl-[acyl-carrier protein] → H2O + trans-Dec-2-enoyl-[acyl-carrier protein]  (cytosol)
   MetaNetX MNXR68167

76. enoyl-[acyl-carrier-protein] reductase (NADH) (n-C10:0), EC 1.3.1.9
   H+ + NADH + trans-Dec-2-enoyl-[acyl-carrier protein] → Decanoyl-ACP (n-C10:0ACP) + NAD+  (cytosol)
   MetaNetX MNXR68768

77. 3-oxoacyl-[acyl-carrier-protein] synthase (n-C12:0), EC 2.3.1.41
   Decanoyl-ACP (n-C10:0ACP) + H+ + Malonyl-[acyl-carrier protein] → 3-Oxododecanoyl-[acyl-carrier protein] + acyl carrier protein + CO2  (cytosol)
   Genes: CN23_RS05025 and CN23_RS05050
   MetaNetX MNXR81381

78. 3-oxoacyl-[acyl-carrier-protein] reductase (n-C12:0), EC 1.1.1.100
   3-Oxododecanoyl-[acyl-carrier protein] + H+ + NADPH ⇌ (R)-3-Hydroxydodecanoyl-[acyl-carrier protein] + NADP+  (cytosol)
   Genes: CN23_RS05045
   MetaNetX MNXR68184

79. 3-hydroxyacyl-[acyl-carrier-protein] dehydratase (n-C12:0), EC 4.2.1.59
   (R)-3-Hydroxydodecanoyl-[acyl-carrier protein] → H2O + trans-Dodec-2-enoyl-[acyl-carrier protein]  (cytosol)
   MetaNetX MNXR68168

80. enoyl-[acyl-carrier-protein] reductase (NADH) (n-C12:0), EC 1.3.1.9
   H+ + NADH + trans-Dodec-2-enoyl-[acyl-carrier protein] → Dodecanoyl-ACP (n-C12:0ACP) + NAD+  (cytosol)
   MetaNetX MNXR68770

81. 3-oxoacyl-[acyl-carrier-protein] synthase (n-C14:0), EC 2.3.1.41
   Dodecanoyl-ACP (n-C12:0ACP) + H+ + Malonyl-[acyl-carrier protein] → 3-Oxotetradecanoyl-[acyl-carrier protein] + acyl carrier protein + CO2  (cytosol)
   Genes: CN23_RS05050 and CN23_RS05025
   MetaNetX MNXR81382

82. 3-oxoacyl-[acyl-carrier-protein] reductase (n-C14:0), EC 1.1.1.100
   3-Oxotetradecanoyl-[acyl-carrier protein] + H+ + NADPH ⇌ (R)-3-Hydroxytetradecanoyl-[acyl-carrier protein] + NADP+  (cytosol)
   Genes: CN23_RS05045
   MetaNetX MNXR68185

83. 3-hydroxyacyl-[acyl-carrier-protein] dehydratase (n-C14:0), EC 4.2.1.59
   (R)-3-Hydroxytetradecanoyl-[acyl-carrier protein] → H2O + trans-Tetradec-2-enoyl-[acyl-carrier protein]  (cytosol)
   MetaNetX MNXR68170

84. enoyl-[acyl-carrier-protein] reductase (NADH) (n-C14:0), EC 1.3.1.9
   H+ + NADH + trans-Tetradec-2-enoyl-[acyl-carrier protein] → Myristoyl-ACP (n-C14:0ACP) + NAD+  (cytosol)
   MetaNetX MNXR68773

85. 3-oxoacyl-[acyl-carrier-protein] synthase (n-C16:0), EC 2.3.1.41
   H+ + Malonyl-[acyl-carrier protein] + Myristoyl-ACP (n-C14:0ACP) → 3-Oxohexadecanoyl-[acyl-carrier protein] + acyl carrier protein + CO2  (cytosol)
   Genes: CN23_RS05025 and CN23_RS05050
   MetaNetX MNXR81383

86. 3-oxoacyl-[acyl-carrier-protein] reductase (n-C16:0), EC 1.1.1.100
   3-Oxohexadecanoyl-[acyl-carrier protein] + H+ + NADPH ⇌ R-3-hydroxypalmitoyl-[acyl-carrier protein] + NADP+  (cytosol)
   Genes: CN23_RS05045
   MetaNetX MNXR68186

87. 3-hydroxyacyl-[acyl-carrier-protein] dehydratase (n-C16:0), EC 4.2.1.59
   R-3-hydroxypalmitoyl-[acyl-carrier protein] → H2O + trans-Hexadec-2-enoyl-[acyl-carrier protein]  (cytosol)
   MetaNetX MNXR68172

88. enoyl-[acyl-carrier-protein] reductase (NADH) (n-C16:0), EC 1.3.1.9
   H+ + NADH + trans-Hexadec-2-enoyl-[acyl-carrier protein] → NAD+ + Palmitoyl-ACP (n-C16:0ACP)  (cytosol)
   MetaNetX MNXR74372

89. 3-oxoacyl-[acyl-carrier-protein] synthase (n-C18:0), EC 2.3.1.41
   H+ + Malonyl-[acyl-carrier protein] + Palmitoyl-ACP (n-C16:0ACP) → 3-Oxooctadecanoyl-[acyl-carrier protein] + acyl carrier protein + CO2  (cytosol)
   Genes: CN23_RS05050 and CN23_RS05025
   MetaNetX MNXR79893

90. 3-oxoacyl-[acyl-carrier-protein] reductase (n-C18:0), EC 1.1.1.100
   3-Oxooctadecanoyl-[acyl-carrier protein] + H+ + NADPH ⇌ (R)-3-Hydroxyoctadecanoyl-[acyl-carrier protein] + NADP+  (cytosol)
   Genes: CN23_RS05045
   MetaNetX MNXR27735

91. 3-hydroxyacyl-[acyl-carrier-protein] dehydratase (n-C18:0), EC 4.2.1.59
   (R)-3-Hydroxyoctadecanoyl-[acyl-carrier protein] → H2O + trans-octadec-2-enoyl-[acyl-carrier protein]  (cytosol)
   MetaNetX MNXR27736

92. enoyl-[acyl-carrier-protein] reductase (NADH) (n-C18:0), EC 1.3.1.9
   H+ + NADH + trans-octadec-2-enoyl-[acyl-carrier protein] → NAD+ + Octadecanoyl-ACP (n-C18:0ACP)  (cytosol)
   MetaNetX MNXR27738

Genes: CN23_RS05045, CN23_RS05025, CN23_RS05050

Subsystem: Fatty acid synthesis